A KEGG organism pathway
Organism: Acinetobacter lactucae (Prokaryotes > Bacteria > other Gammaproteobacteria > Acinetobacter)
Projected from a reference pathway through KEGG orthologs, so not all of it need apply to this organism.

## Reaction sequence 1 (genes listed for only part of it)
1) Sulfate => Adenylyl sulfate. ATP + Sulfate <=> Diphosphate + Adenylyl sulfate (R00529, EC 2.7.7.4). Catalysed by sulfate adenylyltransferase subunit 1: OTEC02_13865; sulfate adenylyltransferase subunit 2: OTEC02_13870.
2) Adenylyl sulfate => 3'-Phosphoadenylyl sulfate. Reaction R00509. No gene is listed for this step.
3) 3'-Phosphoadenylyl sulfate => Sulfite. Thioredoxin + 3'-Phosphoadenylyl sulfate <=> Thioredoxin disulfide + Sulfite + Adenosine 3',5'-bisphosphate (R02021, EC 1.8.4.8). Catalysed by phosphoadenosine phosphosulfate reductase: OTEC02_03580.
4) Sulfite => Hydrogen sulfide. Hydrogen sulfide + 3 NADP+ + 3 H2O <=> Sulfite + 3 NADPH + 3 H+ (R00858, EC 1.8.1.2). Catalysed by sulfite reductase (NADPH) flavoprotein alpha-component: OTEC02_03450; sulfite reductase (NADPH) hemoprotein beta-component: OTEC02_03190.

## Further reactions
Hydrogen sulfide => L-Cysteine. O-Acetyl-L-serine + Hydrogen sulfide <=> L-Cysteine + Acetate (R00897, EC 2.5.1.47). Catalysed by cysteine synthase: OTEC02_17820.

This pathway is Sulfur cycle - Acinetobacter lactucae.
KEGG pathway alc01320
Class: Pathway map

## Modules complete in this genome
Cysteine biosynthesis, serine => cysteine (M00021)
